EMBL GEMs Bacteroides barnesiae DSM 18169 JCM 13652: Membrane bioenergetics
Organism: Bacteroides barnesiae DSM 18169 JCM 13652
3 reactions and 2 genes.
The model file names no subsystems; reactions are grouped by the subsystem or pathway that their identifiers have in BiGG, VMH, KEGG or MetaCyc, so a group may be only a fragment of its pathway.

- FMN + H+ + NADPH → NADP+ + Flavin mononucleotide reduced in the cytosol. FMN reductase  NADPH dependent, encoded by C510_RS0102870.
- H+ + NADH + Menaquinone 7 → NAD+ + Menaquinol 7 in the cytosol. NADH dehydrogenase  Menaquinone 7  no proton, encoded by C510_RS0113430.
- 2 H+ [cytosol] + Nitrate [cytosol] + Menaquinol 7 [cytosol] → H2O [cytosol] + Nitrite [cytosol] + 2 H+ [extracellular space] + Menaquinone 7 [cytosol]. Nitrate reductase, no gene assigned.

Genes: C510_RS0102870, C510_RS0113430